Pathway: Phenylalanine metabolism - Flavobacterium psychrophilum V3-5
KEGG pathway fpv00360
Organism: Flavobacterium psychrophilum V3-5 (Prokaryotes > Bacteria > Bacteroidota > Flavobacterium)
Derived from the reference map by orthology, which does not show that the pathway is active here.
Class: Metabolism > Amino acid metabolism

Reactions:
* Phenylacetic acid => Phenylacetyl-CoA. ATP + Phenylacetic acid + CoA <=> AMP + Diphosphate + Phenylacetyl-CoA (R02539, EC 6.2.1.30). Catalysed by phenylacetate-CoA ligase: IA03_11145.
* Phenylacetyl-CoA => 2-(1,2-Epoxy-1,2-dihydrophenyl)acetyl-CoA. Phenylacetyl-CoA + Oxygen + NADPH + H+ <=> 2-(1,2-Epoxy-1,2-dihydrophenyl)acetyl-CoA + H2O + NADP+ (R09838, EC 1.14.13.149). Catalysed by ring-1,2-phenylacetyl-CoA epoxidase subunit PaaE: IA03_12245.
* (3S)-3-Hydroxyadipyl-CoA => 3-Oxoadipyl-CoA. (3S)-3-Hydroxyadipyl-CoA + NAD+ <=> 3-Oxoadipyl-CoA + NADH + H+ (R06941, EC 1.1.1.157). Catalysed by 3-hydroxybutyryl-CoA dehydrogenase: IA03_04685, IA03_09335.
* Phenylpyruvate <=> L-Phenylalanine. L-Phenylalanine + 2-Oxoglutarate <=> Phenylpyruvate + L-Glutamate (R00694, EC 2.6.1.1, 2.6.1.9). Catalysed by aspartate aminotransferase: IA03_02020, IA03_08210; histidinol-phosphate aminotransferase: IA03_04500.
* Phenylpyruvate => 2-Hydroxyphenylacetate. Phenylpyruvate + Oxygen <=> 2-Hydroxyphenylacetate + CO2 (R01372, EC 1.13.11.27). Catalysed by 4-hydroxyphenylpyruvate dioxygenase: IA03_01035.
* L-Phenylalanine => 2-Phenylacetamide. L-Phenylalanine + Oxygen <=> 2-Phenylacetamide + CO2 (R00698, EC 1.11.1.21). Catalysed by catalase-peroxidase: IA03_08390.
* L-Phenylalanine => L-Tyrosine. Tetrahydrobiopterin + L-Phenylalanine + Oxygen <=> Dihydrobiopterin + L-Tyrosine + H2O (R01795, EC 1.14.16.1). Catalysed by phenylalanine-4-hydroxylase: IA03_09565.
